Lysine biosynthesis in Rothia dentocariosa ATCC 17931
Subsystem of 762948.4 (emmamglass/Bacterial_Pathogens_GENRE_Database), a genome-scale metabolic model of Rothia dentocariosa ATCC 17931. It holds 8 reactions and 11 genes.
The model file names no subsystems; reactions are grouped by the subsystem or pathway that their identifiers have in BiGG, VMH, KEGG or MetaCyc, so a group may be only a fragment of its pathway.
Gene identifiers with a prefix, such as rdn:HMPREF0733_10132, appear to be sequence matches in KEGG and can belong to other species.

1. N-Succinyl-LL-2,6-diaminoheptanedioate amidohydrolase, EC 3.5.1.18
   N-Succinyl-L-2,6-diaminopimelate + H2O <-> LL-2,6-Diaminopimelate + Succinate  (cytosol)
   Genes: rdn:HMPREF0733_10132 or sgg:SGGBAA2069_c18030

2. DAPE, EC 5.1.1.7
   LL-2,6-Diaminopimelate <-> meso-2,6-Diaminopimelate  (cytosol)
   Genes: rdn:HMPREF0733_11585

3. Udp-N-Acetylmuramoyl-L-Alanyl-D-Glutamate:(L)-Meso-2,6-Diaminoheptanedioate Gamma-Ligase (Adp-Forming), EC 6.3.2.13
   meso-2,6-Diaminopimelate + UDP-N-acetylmuramoyl-L-alanyl-D-glutamate + ATP -> UDP-N-acetylmuramoyl-L-alanyl-D-gamma-glutamyl-meso-2-6-diaminopimelate + ADP + Phosphate + H+  (cytosol)
   Genes: smur:BWP33_05770 or rdn:HMPREF0733_11666

4. UDP-N-acetylmuramoyl-L-alanyl-D-glutamyl-meso-2,6-diaminopimeloyl-D-alanyl-D-alanine synthetase, EC 6.3.2.10, 6.3.2.15
   Ala-Ala + ATP + UDP-N-acetylmuramoyl-L-alanyl-D-gamma-glutamyl-meso-2-6-diaminopimelate <-> UDP-N-acetylmuramoyl-L-alanyl-D-glutamyl-6-carboxy-L-lysyl-D-alanyl- D-alanine + ADP + Phosphate + H+  (cytosol)
   Genes: net:Neut_0907 or rdn:HMPREF0733_11667

5. DAP-decarboxylase, EC 4.1.1.20
   H+ + meso-2,6-Diaminopimelate -> CO2 + L-Lysine  (cytosol)
   Genes: caer:CSV91_01285 or rdn:HMPREF0733_11705

6. Succinyl-Coa:2,3,4,5-Tetrahydropyridine-2,6-Dicarboxylate N-Succinyltransferase, EC 2.3.1.117
   tetrahydrodipicolinate + H2O + Succinyl-CoA <-> N-Succinyl-L-2-amino-6-oxopimelate + CoA  (cytosol)
   Genes: rdn:HMPREF0733_10133

7. (S)-2,3,4,5-tetrahydropyridine-2,6-dicarboxylate:NAD(P)+ oxidoreductase, EC 1.3.1.26
   NAD + tetrahydrodipicolinate <-> Dihydrodipicolinate + NADH + H+  (cytosol)
   Genes: rdn:HMPREF0733_11570

8. (S)-2,3,4,5-tetrahydropyridine-2,6-dicarboxylate:NAD(P)+ oxidoreductase, EC 1.3.1.26
   NADP + tetrahydrodipicolinate <-> NADPH + H+ + Dihydrodipicolinate  (cytosol)
   Genes: rdn:HMPREF0733_11570

Genes: smur:BWP33_05770, rdn:HMPREF0733_11666, rdn:HMPREF0733_10132, sgg:SGGBAA2069_c18030, net:Neut_0907, rdn:HMPREF0733_11667, rdn:HMPREF0733_10133, rdn:HMPREF0733_11570, caer:CSV91_01285, rdn:HMPREF0733_11705, rdn:HMPREF0733_11585